Alanine, aspartate and glutamate metabolism in an organism or community that the file does not name
Subsystem of bin4_IDBA_re-assembly_contigs.fa_assembly.RAST.mdl (vicru93/Community-scale-metabolic-modelling-in-AD), a genome-scale metabolic model of an organism or community that the file does not name. It holds 14 reactions and 12 genes.
The model file names no subsystems; reactions are grouped by the subsystem or pathway that their identifiers have in BiGG, VMH, KEGG or MetaCyc, so a group may be only a fragment of its pathway.

- H2O + 2 ATP + CO2 + NH3 => 2 ADP + Phosphate + 3 H+ + Carbamoylphosphate in the cytosol. Carbon-dioxide:ammonia ligase (ADP-forming,carbamate-phosphorylating) (EC 6.3.4.16), encoded by bin4_IDBA_re-assembly_contigs.fa_assembly.RAST.CDS.1738_mRNA and bin4_IDBA_re-assembly_contigs.fa_assembly.RAST.CDS.1738.
- ATP + NH3 + L-Aspartate => PPi + AMP + 2 H+ + L-Asparagine in the cytosol. L-Aspartate:ammonia ligase (AMP-forming) (EC 6.3.1.1, 6.3.5.4), no gene assigned.
- ATP + L-Aspartate + Citrulline => PPi + AMP + 2 H+ + L-Argininosuccinate in the cytosol. L-Citrulline:L-aspartate ligase (AMP-forming) (EC 6.3.4.5), no gene assigned.
- L-Argininosuccinate => L-Arginine + Fumarate in the cytosol. 2-(Nomega-L-arginino)succinate arginine-lyase (fumarate-forming) (EC 4.3.2.1), no gene assigned.
- L-Glutamine + D-fructose-6-phosphate <=> L-Glutamate + D-Glucosamine phosphate in the cytosol. L-glutamine:D-fructose-6-phosphate isomerase (deaminating) (EC 2.6.1.16), encoded by bin4_IDBA_re-assembly_contigs.fa_assembly.RAST.CDS.48 and bin4_IDBA_re-assembly_contigs.fa_assembly.RAST.CDS.48_mRNA.
- H2O + NAD + L-Glutamate <=> NADH + NH3 + 2-Oxoglutarate + H+ in the cytosol. L-Glutamate:NAD+ oxidoreductase (deaminating) (EC 1.4.1.4, 1.4.1.2, 1.4.1.3), encoded by bin4_IDBA_re-assembly_contigs.fa_assembly.RAST.CDS.201.
- H2O + NADP + L-Glutamate <=> NADPH + NH3 + 2-Oxoglutarate + H+ in the cytosol. L-Glutamate:NADP+ oxidoreductase (deaminating) (EC 1.4.1.4, 1.4.1.3), encoded by bin4_IDBA_re-assembly_contigs.fa_assembly.RAST.CDS.201.
- 2-Oxoglutarate + L-Aspartate <=> L-Glutamate + Oxaloacetate in the cytosol. L-Aspartate:2-oxoglutarate aminotransferase (EC 2.6.1.1), encoded by bin4_IDBA_re-assembly_contigs.fa_assembly.RAST.CDS.182 and bin4_IDBA_re-assembly_contigs.fa_assembly.RAST.CDS.2248_mRNA and bin4_IDBA_re-assembly_contigs.fa_assembly.RAST.CDS.2248 and bin4_IDBA_re-assembly_contigs.fa_assembly.RAST.CDS.182_mRNA.
- ATP + NH3 + L-Glutamate => ADP + Phosphate + L-Glutamine + H+ in the cytosol. L-Glutamate:ammonia ligase (ADP-forming) (EC 6.3.1.2), encoded by bin4_IDBA_re-assembly_contigs.fa_assembly.RAST.CDS.1008_mRNA and bin4_IDBA_re-assembly_contigs.fa_assembly.RAST.CDS.1008.
- H2O + L-Glutamine => NH3 + L-Glutamate in the cytosol. L-Glutamine amidohydrolase (EC 3.5.1.38, 3.5.1.2, 6.3.5.4, 6.3.5.5), encoded by bin4_IDBA_re-assembly_contigs.fa_assembly.RAST.CDS.1000.
- L-Glutamate + H+ => CO2 + GABA in the cytosol. L-glutamate 1-carboxy-lyase (4-aminobutanoate-forming) (EC 4.1.1.15), no gene assigned.
- 2-Oxoglutarate + GABA => 4-Oxobutanoate + L-Glutamate in the cytosol. 4-Aminobutanoate:2-oxoglutarate aminotransferase (EC 2.6.1.19), no gene assigned.
- L-Alanine + Glyoxalate => Pyruvate + Glycine in the cytosol. L-Alanine:glyoxylate aminotransferase (EC 2.6.1.44), no gene assigned.
- NADH + NH3 + Pyruvate + H+ => H2O + NAD + L-Alanine in the cytosol. L-Alanine:NAD+ oxidoreductase (deaminating) (EC 1.4.1.1), no gene assigned.

Genes: bin4_IDBA_re-assembly_contigs.fa_assembly.RAST.CDS.48, bin4_IDBA_re-assembly_contigs.fa_assembly.RAST.CDS.48_mRNA, bin4_IDBA_re-assembly_contigs.fa_assembly.RAST.CDS.201, bin4_IDBA_re-assembly_contigs.fa_assembly.RAST.CDS.1008_mRNA, bin4_IDBA_re-assembly_contigs.fa_assembly.RAST.CDS.1008, bin4_IDBA_re-assembly_contigs.fa_assembly.RAST.CDS.1738_mRNA, bin4_IDBA_re-assembly_contigs.fa_assembly.RAST.CDS.1738, bin4_IDBA_re-assembly_contigs.fa_assembly.RAST.CDS.1000, bin4_IDBA_re-assembly_contigs.fa_assembly.RAST.CDS.182, bin4_IDBA_re-assembly_contigs.fa_assembly.RAST.CDS.2248_mRNA, bin4_IDBA_re-assembly_contigs.fa_assembly.RAST.CDS.2248, bin4_IDBA_re-assembly_contigs.fa_assembly.RAST.CDS.182_mRNA